Lysine metabolism in Saccharomyces cerevisiae S288C
Subsystem of The Consensus Genome-Scale Metabolic Model of Yeast (hongzhonglu/digital_cell_course), a genome-scale metabolic model of Saccharomyces cerevisiae S288C. It holds 8 reactions and 10 genes.

- 2-oxoadipic acid + L-glutamate ⇌ 2-oxoglutarate + L-2-aminoadipate in the cytoplasm. 2-aminoadipate transaminase (EC 2.6.1.39, 2.6.1.57, 2.6.1.7), encoded by YER152C or ARO8 or BNA3. PMID 10714900, 19342587.
- ATP + H+ + L-2-aminoadipate + NADPH → AMP + diphosphate + L-allysine + NADP(+) in the cytoplasm. L-aminoadipate-semialdehyde dehydrogenase (NADPH) (EC 1.2.1.31, 1.2.1.95, 2.7.8.7), encoded by LYS2 and LYS5. PMID 3928261.
- H+ + L-allysine + L-glutamate + NADPH → H2O + L-saccharopine + NADP(+) in the cytoplasm. saccharopine dehydrogenase (NADP, L-glutamate forming) (EC 1.5.1.10), encoded by LYS9. PMID 3123231.
- H2O + L-saccharopine + NAD → 2-oxoglutarate + H+ + L-lysine + NADH in the cytoplasm. saccharopine dehydrogenase (NAD, L-lysine forming) (EC 1.5.1.7), encoded by LYS1. PMID 3928261.
- homocitrate ⇌ but-1-ene-1,2,4-tricarboxylic acid + H2O in the mitochondrion. 2-methylcitrate dehydratase (EC 4.2.1.36), encoded by LYS4. PMID 5908136. MetaNetX ID curated (PR #220)
- but-1-ene-1,2,4-tricarboxylic acid + H2O ⇌ homoisocitrate in the mitochondrion. homoacontinate hydratase (EC 4.2.1.36), encoded by ACO2 or LYS4. PMID 2507177.
- homoisocitrate + NAD → 2-oxoadipic acid + carbon dioxide + NADH in the mitochondrion. homoisocitrate dehydrogenase (EC 1.1.1.87), encoded by LYS12. PMID 10714900. model.S(606,430) curated (PR #222)
- citrate ⇌ isocitrate in the mitochondrion. citrate hydroxymutase (EC 4.2.1.-), encoded by ACO2. added after new annotation (PR #142)

Genes: YER152C, ARO8, BNA3, LYS4, ACO2, LYS12, LYS2, LYS5, LYS1, LYS9